Xenobiotics metabolism in Streptococcus agalactiae MRI Z1 022
Subsystem of AGORA2 Streptococcus agalactiae MRI Z1 022, a genome-scale metabolic model of Streptococcus agalactiae MRI Z1 022, version 2.01. It holds 26 reactions and 22 genes.

1. alcophosphamide:NAD+ oxidoreductase
   Aldophosphamide + proton + Nicotinamide adenine dinucleotide - reduced ⇌ Alcophosphamide + Nicotinamide adenine dinucleotide  (cytosol)
   Genes: QOR44_RS07990 [WP_001200719.1] or SAG0140_RS122350 or SAG0140_RS114895 or SAG0140_RS115160

2. 2-carboxybenzaldehyde dehydrogenase
   Water + Nicotinamide adenine dinucleotide + o-Formylbenzoic acid ⇌ 2 proton + Nicotinamide adenine dinucleotide - reduced + Phthalate  (cytosol)
   Genes: WP_000542446.1 or SAG0140_RS120500

3. cis-3-Chloro-2-propene-1-ol:NAD+ oxidoreductase
   cis-3-Chloro-2-propene-1-ol + Nicotinamide adenine dinucleotide ⇌ cis-3-Chloroallyl aldehyde + proton + Nicotinamide adenine dinucleotide - reduced  (cytosol)
   Genes: SAG0140_RS115160 or SAG0140_RS114895 or QOR44_RS07990 [WP_001200719.1] or SAG0140_RS122350

4. Cyromazine hydrolase
   Cyclopropylmelamine + Water + proton ⇌ N-Cyclopropylammeline + Ammonium  (cytosol)
   Genes: SAG0140_RS118000

5. N-Cyclopropylammeline Hydrolase
   N-Cyclopropylammeline + Water + proton ⇌ N-Cyclopropylammelide + Ammonium  (cytosol)
   Genes: SAG0140_RS118000

6. N-Cyclopropylammelide Hydrolase
   N-Cyclopropylammelide + Water + proton ⇌ Cyanuric acid + Cyclopropylamine  (cytosol)
   Genes: SAG0140_RS118000

7. Dichloromethane chloride-lyase (chloride-hydrolysing)
   Dichloromethane + Water ⇌ 2 Hydrochloric Acid + formaldehyde  (cytosol)
   Genes: SAG0140_RS121425 or WP_000149079.1

8. formaldehyde:NAD+ oxidoreductase (mycothiol-formylating)
   formaldehyde + Mycothiol + Nicotinamide adenine dinucleotide ⇌ proton + Nicotinamide adenine dinucleotide - reduced + S-Formylmycothiol  (cytosol)
   Genes: WP_000542446.1 or SAG0140_RS120500

9. 5-deoxy-5-fluorocytidine aminohydrolase
   5-Deoxy-5-fluorocytidine + Water + proton ⇌ 5-Deoxy-5-fluorouridine + Ammonium  (cytosol)
   Genes: SAG0140_RS113100

10. N-Formimino-L-aspartate hydroxylase
   N-Formimino-L-aspartate ⇌ Water + Imidazolone acetate  (cytosol)
   Genes: SAG0140_RS118415

11. 5-fluorouridine monophosphate:diphosphate phospho-alpha-D-ribosyl-transferase
   5-Fluorouracil + proton + 5-Phospho-alpha-D-ribose 1-diphosphate ⇌ 5-Fluorouridine monophosphate + Diphosphate  (cytosol)
   Genes: WP_000220683.1 or SAG0140_RS115115

12. 2-Hydroxy-cyclohexan-1-one amidohydrolase
   epsilon-Caprolactam + Water ⇌ 6-Aminohexanoate  (cytosol)
   Genes: SAG0140_RS118415

13. Trichloroethanol:NAD+ Oxidoreductase, EC 1.1.1.1
   Chloral Hydrate + proton + Nicotinamide adenine dinucleotide - reduced → Trichloroethanol + Water + Nicotinamide adenine dinucleotide  (cytosol)
   Genes: SAG0140_RS114895 or SAG0140_RS122350 or QOR44_RS07990 [WP_001200719.1] or SAG0140_RS115160

14. 4-Hydroxymethylsalicylaldehyde: NAD+ Oxidoreductase
   2-Hydroxy-4-hydroxymethyl-benzaldehyde + Water + Nicotinamide adenine dinucleotide ⇌ 4-Hydroxymethylsalicylate + 2 proton + Nicotinamide adenine dinucleotide - reduced  (cytosol)
   Genes: SAG0140_RS120500 or WP_000542446.1

15. 1-Hydroxy-2-naphthaldehyde: NAD+ Oxidoreductase
   1-Hydroxy-2-naphthaldehyde + Water + Nicotinamide adenine dinucleotide ⇌ 1-Hydroxy-2-naphthoate + 2 proton + Nicotinamide adenine dinucleotide - reduced  (cytosol)
   Genes: SAG0140_RS120500 or WP_000542446.1

16. 4-hydroxy-5-phenyltetrahydro-1,3-oxazin-2-one:NAD+ oxidoreductase
   4-Hydroxy-5-phenyltetrahydro-1,3-oxazin-2-one + Nicotinamide adenine dinucleotide ⇌ 5-Phenyl-1,3-oxazinane-2,4-dione + proton + Nicotinamide adenine dinucleotide - reduced  (cytosol)
   Genes: SAG0140_RS114895 or SAG0140_RS122350 or QOR44_RS07990 [WP_001200719.1] or SAG0140_RS115160

17. ATP:5-methyldeoxycytidine-5-phosphate phosphotransferase
   ATP + Deoxy-5-methylcytidylate ⇌ 5-Methyldeoxycytidine diphosphate + ADP  (cytosol)
   Genes: pyrH [WP_000433491.1]

18. 3-Methylsalicylaldehyde: NAD+ Oxidoreductase
   Water + 2-Hydroxy-3-methylbenzaldehyde + Nicotinamide adenine dinucleotide ⇌ 3-Methylsalicylate + 2 proton + Nicotinamide adenine dinucleotide - reduced  (cytosol)
   Genes: SAG0140_RS120500 or WP_000542446.1

19. 1-Naphthaldehyde: NAD+ Oxidoreductase
   1-Naphthaldehyde + Water + Nicotinamide adenine dinucleotide ⇌ alpha-Naphthoic acid + 2 proton + Nicotinamide adenine dinucleotide - reduced  (cytosol)
   Genes: SAG0140_RS120500 or WP_000542446.1

20. 2-Naphthaldehyde: NAD+ Oxidoreductase
   2-Naphthaldehyde + Water + Nicotinamide adenine dinucleotide ⇌ beta-Naphthoic acid + 2 proton + Nicotinamide adenine dinucleotide - reduced  (cytosol)
   Genes: SAG0140_RS120500 or WP_000542446.1

21. 2-phenyl-1,3-propanediol monocarbamate:NAD+ oxidoreductase
   2-Phenyl-1,3-propanediol monocarbamate + Nicotinamide adenine dinucleotide ⇌ 3-Carbamoyl-2-phenylpropionaldehyde + proton + Nicotinamide adenine dinucleotide - reduced  (cytosol)
   Genes: SAG0140_RS115160 or SAG0140_RS114895 or QOR44_RS07990 [WP_001200719.1] or SAG0140_RS122350

22. ATP:streptomycin 6-phosphotransferase
   ATP + Streptomycin ⇌ ADP + Streptomycin 6-phosphate  (cytosol)
   Genes: WP_000909526.1 or SAG0140_RS117370

23. Triacetolactone lactonohydrolase
   Water + Triacetate lactone ⇌ Triacetate  (cytosol)
   Genes: SAG0140_RS114955

24. trans-3-Chloro-2-propene-1-ol:NAD+ oxidoreductase
   Nicotinamide adenine dinucleotide + trans-3-Chloro-2-propene-1-ol ⇌ proton + Nicotinamide adenine dinucleotide - reduced + trans-3-Chloroallyl aldehyde  (cytosol)
   Genes: SAG0140_RS114895 or QOR44_RS07990 [WP_001200719.1] or SAG0140_RS122350 or SAG0140_RS115160

25. 6-thioinosine 5-monophosphate:NAD+ oxidoreductase
   6-Thioinosine 5-monophosphate + Water + Nicotinamide adenine dinucleotide ⇌ 6-Thioxanthine 5-monophosphate + proton + Nicotinamide adenine dinucleotide - reduced  (cytosol)
   Genes: guaB [WP_000073440.1]

26. ATP:viomycin O-phosphotransferase
   ATP + Viomycin ⇌ ADP + proton + O-Phosphoviomycin  (cytosol)
   Genes: WP_000744293.1 or SAG0140_RS114630 or WP_000833757.1 or WP_000177413.1